Valine, leucine, and isoleucine metabolism in Alloscardovia omnicolens DSM 21503
Subsystem of EMBL GEMs Alloscardovia omnicolens DSM 21503, a genome-scale metabolic model of Alloscardovia omnicolens DSM 21503. It holds 15 reactions and 10 genes.
The model file names no subsystems; reactions are grouped by the subsystem or pathway that their identifiers have in BiGG, VMH, KEGG or MetaCyc, so a group may be only a fragment of its pathway.

1. Acetolactate synthase, EC 2.2.1.6
   H+ + 2 Pyruvate → (S)-2-Acetolactate + CO2  (cytosol)
   Genes: G464_RS08920 [WP_022856917_1] and ilvN [WP_022856918_1]

2. Ketol-acid reductoisomerase (2,3-dihydroxy-3-methylbutanoate), EC 1.1.1.86
   (R)-2,3-Dihydroxy-3-methylbutanoate + NADP+ ⇌ (S)-2-Acetolactate + H+ + NADPH  (cytosol)
   Genes: ilvC [WP_021617480_1]

3. Dihydroxy-acid dehydratase (2,3-dihydroxy-3-methylbutanoate), EC 4.2.1.9
   (R)-2,3-Dihydroxy-3-methylbutanoate → 3-Methyl-2-oxobutanoate + H2O  (cytosol)
   Genes: ilvD [WP_026472541_1]

4. 2-isopropylmalate synthase, EC 2.3.3.13
   3-Methyl-2-oxobutanoate + Acetyl-CoA + H2O → 3-Carboxy-3-hydroxy-4-methylpentanoate + CoA + H+  (cytosol)
   Genes: leuA [WP_022857229_1]

5. 2-isopropylmalate hydratase, EC 4.2.1.33
   2-Isopropylmaleate + H2O ⇌ 3-Carboxy-3-hydroxy-4-methylpentanoate  (cytosol)
   Genes: leuC [WP_022857126_1] and leuD [WP_022857127_1]

6. Valine transaminase, EC 2.6.1.6
   2-Oxoglutarate + L-Valine ⇌ 3-Methyl-2-oxobutanoate + L-Glutamate  (cytosol)
   Genes: G464_RS0101780 [WP_021618343_1]

7. Isoleucine transaminase, EC 2.6.1.42
   2-Oxoglutarate + L-Isoleucine ⇌ (S)-3-Methyl-2-oxopentanoate + L-Glutamate  (cytosol)
   Genes: G464_RS0101780 [WP_021618343_1]

8. Leucine transaminase, EC 2.6.1.67
   2-Oxoglutarate + L-Leucine ⇌ 4-Methyl-2-oxopentanoate + L-Glutamate  (cytosol)
   Genes: G464_RS0101780 [WP_021618343_1]

9. 3-isopropylmalate dehydrogenase, EC 1.1.1.85
   3-Carboxy-2-hydroxy-4-methylpentanoate + NAD+ → 3-Carboxy-4-methyl-2-oxopentanoate + H+ + NADH  (cytosol)
   Genes: G464_RS0105715 [WP_022857089_1]

10. 2-Oxo-4-methyl-3-carboxypentanoate decarboxylation, EC 1.1.1.85
   3-Carboxy-4-methyl-2-oxopentanoate + H+ → 4-Methyl-2-oxopentanoate + CO2  (cytosol)
   Genes: none (spontaneous)

11. 3-isopropylmalate dehydratase, EC 4.2.1.33
   3-Carboxy-2-hydroxy-4-methylpentanoate ⇌ 2-Isopropylmaleate + H2O  (cytosol)
   Genes: leuC [WP_022857126_1] and leuD [WP_022857127_1]

12. L-threonine deaminase, EC 4.3.1.19
   L-Threonine → 2-Oxobutanoate + Ammonium  (cytosol)
   Genes: ilvA [WP_022857186_1]

13. 2-aceto-2-hydroxybutanoate synthase, EC 2.2.1.6
   2-Oxobutanoate + H+ + Pyruvate → (S)-2-Aceto-2-hydroxybutanoate + CO2  (cytosol)

14. Ketol-acid reductoisomerase (2-Acetolactate), EC 1.1.1.86
   (S)-2-Aceto-2-hydroxybutanoate + H+ + NADPH ⇌ (R)-2,3-Dihydroxy-3-methylpentanoate + NADP+  (cytosol)
   Genes: ilvC [WP_021617480_1]

15. Dihydroxy-acid dehydratase (2,3-dihydroxy-3-methylpentanoate), EC 4.2.1.9
   (R)-2,3-Dihydroxy-3-methylpentanoate → (S)-3-Methyl-2-oxopentanoate + H2O  (cytosol)
   Genes: ilvD [WP_026472541_1]